Cardiolipin Biosynthesis CL(a-13:0/i-12:0/i-13:0/i-14:0) (SMP0045390, PW046296)

Organism: Homo sapiens
Category: Disease

Description
Cardiolipin (CL) is an important component of the inner mitochondrial membrane where it constitutes about 20% of the total lipid composition. It is essential for the optimal function of numerous enzymes that are involved in mitochondrial energy metabolism. (Wikipedia) Cardiolipin biosynthesis occurs mainly in the mitochondria, but there also exists an alternative synthesis route for CDP-diacylglycerol that takes place in the endoplasmic reticulum. This second route may supplement this pathway. All membrane-localized enzymes are coloured dark green in the image. First, dihydroxyacetone phosphate (or glycerone phosphate) from glycolysis is used by the cytosolic enzyme glycerol-3-phosphate dehydrogenase [NAD(+)] to synthesize sn-glycerol 3-phosphate. Second, the mitochondrial outer membrane enzyme glycerol-3-phosphate acyltransferase esterifies an acyl-group to the sn-1 position of sn-glycerol 3-phosphate to form 1-acyl-sn-glycerol 3-phosphate (lysophosphatidic acid or LPA). Third, the enzyme 1-acyl-sn-glycerol-3-phosphate acyltransferase converts LPA into phosphatidic acid (PA or 1,2-diacyl-sn-glycerol 3-phosphate) by esterifying an acyl-group to the sn-2 position of the glycerol backbone. PA is then transferred to the inner mitochondrial membrane to continue cardiolipin synthesis. Fourth, magnesium-dependent phosphatidate cytidylyltransferase catalyzes the conversion of PA into CDP-diacylglycerol. Fifth, CDP-diacylglycerol--glycerol-3-phosphate 3-phosphatidyltransferase synthesizes phosphatidylglycerophosphate (PGP). Sixth, phosphatidylglycerophosphatase and protein-tyrosine phosphatase dephosphorylates PGP to form phosphatidylglycerol (PG). Last, cardiolipin synthase catalyzes the synthesis of cardiolipin by transferring a phosphatidyl group from a second CDP-diacylglycerol to PG. It requires a divalent metal cation cofactor. Newly synthesized cardiolipins undergo remodeling, a process carried out by the enzyme tafazzin. A mutated tafazzin gene disrupts this post-synthetic remodeling and causes Barth syndrome (BTHS), an X-linked human disease (PMID: 16973164). BTHS patients seem to lack acyl specificity and consequently, many potential cardiolipin species can exist (PMID: 16226238).

Steps
1. NADH + Dihydroxyacetone phosphate + Hydrogen Ion => NAD + Glycerol 3-phosphate; catalyst: Glycerol-3-phosphate dehydrogenase [NAD(+)], cytoplasmic (GPD1)
2. Anteisotridecanoyl-CoA + Glycerol 3-phosphate => Coenzyme A + LPA(a-13:0/0:0); catalyst: Glycerol-3-phosphate acyltransferase 1, mitochondrial (GPAM)
3. Isododecanoyl-CoA + LPA(a-13:0/0:0) => Coenzyme A + PA(a-13:0/i-12:0); catalyst: 1-acyl-sn-glycerol-3-phosphate acyltransferase epsilon (AGPAT5)
4. PA(a-13:0/i-12:0) + Cytidine triphosphate => CDP-DG(a-13:0/i-12:0) + Pyrophosphate; catalyst: Phosphatidate cytidylyltransferase 2 (CDS2); EC 2.7.7.41
5. CDP-DG(a-13:0/i-12:0) + Glycerol 3-phosphate => Cytidine monophosphate + PGP(a-13:0/i-12:0); catalyst: CDP-diacylglycerol--glycerol-3-phosphate 3-phosphatidyltransferase, mitochondrial (PGS1); EC 2.7.8.5
6. Water + PGP(a-13:0/i-12:0) => PG(a-13:0/i-12:0) + Phosphate; catalyst: Phosphatidylglycerophosphatase and protein-tyrosine phosphatase 1 (PTPMT1)
7. CDP-DG(i-13:0/i-14:0) + PG(a-13:0/i-12:0) => Cytidine monophosphate + CL(a-13:0/i-12:0/i-13:0/i-14:0); catalyst: Cardiolipin synthase (CRLS1)

Linked pathways
Glycolysis via Dihydroxyacetone phosphate

Proteins
Phosphatidate cytidylyltransferase 2 (CDS2, O95674); Cardiolipin synthase (CRLS1, Q9UJA2); CDP-diacylglycerol--glycerol-3-phosphate 3-phosphatidyltransferase, mitochondrial (PGS1, Q32NB8); Glycerol-3-phosphate acyltransferase 1, mitochondrial (GPAM, Q9HCL2); Glycerol-3-phosphate dehydrogenase [NAD(+)], cytoplasmic (GPD1, P21695); Phosphatidylglycerophosphatase and protein-tyrosine phosphatase 1 (PTPMT1, Q8WUK0); 1-acyl-sn-glycerol-3-phosphate acyltransferase epsilon (AGPAT5, Q9NUQ2)

Metabolites
Anteisotridecanoyl-CoA; CDP-DG(a-13:0/i-12:0); CDP-DG(i-13:0/i-14:0); CL(a-13:0/i-12:0/i-13:0/i-14:0); Coenzyme A; Cytidine monophosphate; Cytidine triphosphate; Dihydroxyacetone phosphate; Glycerol 3-phosphate; Hydrogen Ion; Isododecanoyl-CoA; LPA(a-13:0/0:0); NAD; NADH; PA(a-13:0/i-12:0); PG(a-13:0/i-12:0); PGP(a-13:0/i-12:0); Phosphate; Pyrophosphate; Water

References
PMID 16678169, PMID 21173190, PMID 22409430, PMID 18238778, PMID 16460752, PMID 24549054, PMID 7772607, PMID 14702039, PMID 17974005